One subsystem of Path2Models BMID000000140939, a genome-scale metabolic model of Lactobacillus johnsonii (strain CNCM I-12250 / La1 / NCC 533): 6 reactions and 9 genes.
The model assigns no subsystems; reactions are grouped by the KEGG pathway of their KEGG reaction, so a group may be only a fragment of its pathway. Arrows are two-way because the pipeline did not curate directions.

reaction | equation | compartment | EC | gene rule | PMID
ATP:(R)-glycerate 3-phosphotransferase | H(+) + 3-phospho-D-glycerate + ADP <-> D-glycerate + ATP | intracellular | 2.7.1.31 | LJ1251 or MetaCyc_GJN3_1115_MONOMER | -
acyl-CoA:1-acyl-sn-glycerol-3-phosphate 2-O-acyltransferase | a 1,2-diacylglycerol-3-phosphate + CoA <-> 1-acyl-sn-glycerol 3-phosphate + acyl-CoA | intracellular | 2.3.1.51 | LJ1502 | -
acyl-CoA:sn-glycerol-3-phosphate 1-O-acyltransferase | CoA + 1-acyl-sn-glycerol 3-phosphate <-> acyl-CoA + sn-glycerol 3-phosphate(2-) | intracellular | 2.3.1.15 | LJ1169 or LJ1529 or MetaCyc_GJN3_1342_MONOMER | -
ATP:glycerol 3-phosphotransferase | H(+) + sn-glycerol 3-phosphate(2-) + ADP <-> ATP + alditol | intracellular | 2.7.1.30 | LJ1268 or MetaCyc_GJN3_1132_MONOMER | -
sn-glycerol-3-phosphate phosphohydrolase | H2O + sn-glycerol 3-phosphate(2-) <-> alditol + phosphate | intracellular | 3.1.3.21 | LJ1268 | -
Digalactosyl-diacylglycerol galactohydrolase | 3-[alpha-D-galactosyl-(1->6)-beta-D-galactosyl]-1,2-diacyl-sn-glycerol + H2O <-> D-galactopyranose + 1,2-diacyl-3-beta-D-galactosyl-sn-glycerol | intracellular | 3.2.1.22 | LJ0261 | -

Genes: LJ1251, MetaCyc_GJN3_1115_MONOMER, LJ1502, LJ1169, LJ1529, MetaCyc_GJN3_1342_MONOMER, LJ1268, MetaCyc_GJN3_1132_MONOMER, LJ0261

Subsystem: Glycerolipid metabolism